One subsystem of Roseburia hominis A2-183 (liaochen1988/DFdynamics), a genome-scale metabolic model of Roseburia hominis: 24 reactions and 6 genes.
The model file names no subsystems; reactions are grouped by the subsystem or pathway that their identifiers have in BiGG, VMH, KEGG or MetaCyc, so a group may be only a fragment of its pathway.

reaction | equation | compartment | EC | gene rule | PMID
Acetyl Coenzyme A C-Acetyltransferase | 2 Acetyl-CoA <-> Acetoacetyl-CoA + CoA | cytoplasm | 2.3.1.9 | g.26995.CDS.83 or g.26995.CDS.83 | -
3-hydroxyacyl-CoA dehydrogenase (acetoacetyl-CoA) | Acetoacetyl-CoA + H+ + NADH <-> (S)-3-hydroxybutanoyl-CoA(4-) + NAD+ | cytoplasm | 1.1.1.35 | unknown gene and g.26995.CDS.737 | -
3-hydroxyacyl-CoA dehydratase (3-hydroxybutanoyl-CoA) | (S)-3-hydroxybutanoyl-CoA(4-) <-> crotonoyl-CoA(4-) + H2O | cytoplasm | 4.2.1.17 | g.26995.CDS.1482 | -
acetyl-CoA C-acyltransferase (butanoyl-CoA) (r) | Acetyl-CoA + Butanoyl-CoA <-> 3-Oxohexanoyl-CoA + CoA | cytoplasm | 2.3.1.16 | g.26995.CDS.83 or g.26995.CDS.83 | -
3-hydroxyacyl-CoA dehydrogenase (3-oxohexanoyl-CoA) | 3-Oxohexanoyl-CoA + H+ + NADH <-> (S)-3-Hydroxyhexanoyl-CoA + NAD+ | cytoplasm | 1.1.1.35 | unknown gene and g.26995.CDS.737 | -
3-hydroxyacyl-CoA dehydratase (3-hydroxyhexanoyl-CoA) | (S)-3-Hydroxyhexanoyl-CoA <-> H2O + trans-Hex-2-enoyl-CoA | cytoplasm | 4.2.1.17 | g.26995.CDS.1482 | -
acetyl-CoA C-acyltransferase (hexanoyl-CoA) (r) | Acetyl-CoA + Hexanoyl-CoA (n-C6:0CoA) <-> 3-Oxooctanoyl-CoA + CoA | cytoplasm | 2.3.1.16 | g.26995.CDS.83 | -
3-hydroxyacyl-CoA dehydrogenase (3-oxooctanoyl-CoA) | 3-Oxooctanoyl-CoA + H+ + NADH <-> (S)-3-Hydroxyoctanoyl-CoA + NAD+ | cytoplasm | 1.1.1.35 | unknown gene and g.26995.CDS.737 | -
3-hydroxyacyl-CoA dehydratase (3-hydroxyoctanoyl-CoA) | (S)-3-Hydroxyoctanoyl-CoA <-> H2O + trans-Oct-2-enoyl-CoA | cytoplasm | 4.2.1.17 | g.26995.CDS.1482 | -
acetyl-CoA C-acyltransferase (octanoyl-CoA) (r) | Acetyl-CoA + Octanoyl-CoA (n-C8:0CoA) <-> 3-Oxodecanoyl-CoA + CoA | cytoplasm | 2.3.1.16 | g.26995.CDS.83 | -
3-hydroxyacyl-CoA dehydrogenase (3-oxodecanoyl-CoA) | 3-Oxodecanoyl-CoA + H+ + NADH <-> (S)-3-Hydroxydecanoyl-CoA + NAD+ | cytoplasm | 1.1.1.35 | unknown gene and g.26995.CDS.737 | -
3-hydroxyacyl-CoA dehydratase (3-hydroxydecanoyl-CoA) | (S)-3-Hydroxydecanoyl-CoA <-> trans-Dec-2-enoyl-CoA + H2O | cytoplasm | 4.2.1.17 | g.26995.CDS.1482 | -
acetyl-CoA C-acyltransferase (decanoyl-CoA) (r) | Acetyl-CoA + Decanoyl-CoA (n-C10:0CoA) <-> 3-Oxododecanoyl-CoA + CoA | cytoplasm | 2.3.1.16 | g.26995.CDS.83 | -
3-hydroxyacyl-CoA dehydrogenase (3-oxododecanoyl-CoA) | 3-Oxododecanoyl-CoA + H+ + NADH <-> (S)-3-Hydroxydodecanoyl-CoA + NAD+ | cytoplasm | 1.1.1.35 | unknown gene and g.26995.CDS.737 | -
3-hydroxyacyl-CoA dehydratase (3-hydroxydodecanoyl-CoA) | (S)-3-Hydroxydodecanoyl-CoA <-> trans-Dodec-2-enoyl-CoA + H2O | cytoplasm | 4.2.1.17 | g.26995.CDS.1482 | -
acetyl-CoA C-acyltransferase (dodecanoyl-CoA) (r) | Acetyl-CoA + Dodecanoyl-CoA (n-C12:0CoA) <-> 3-Oxotetradecanoyl-CoA + CoA | cytoplasm | 2.3.1.16 | g.26995.CDS.83 | -
3-hydroxyacyl-CoA dehydrogenase (3-oxotetradecanoyl-CoA) | 3-Oxotetradecanoyl-CoA + H+ + NADH <-> (S)-3-Hydroxytetradecanoyl-CoA + NAD+ | cytoplasm | 1.1.1.35 | unknown gene and g.26995.CDS.737 | -
3-hydroxyacyl-CoA dehydratase (3-hydroxytetradecanoyl-CoA) | (S)-3-Hydroxytetradecanoyl-CoA <-> H2O + trans-Tetradec-2-enoyl-CoA | cytoplasm | 4.2.1.17 | g.26995.CDS.1482 | -
acetyl-CoA C-acyltransferase (tetradecanoyl-CoA) (r) | Acetyl-CoA + Tetradecanoyl-CoA (n-C14:0CoA) <-> 3-oxopalmitoyl-CoA(4-) + CoA | cytoplasm | 2.3.1.16 | g.26995.CDS.83 | -
3-hydroxyacyl-CoA dehydrogenase (3-oxohexadecanoyl-CoA) | 3-oxopalmitoyl-CoA(4-) + H+ + NADH <-> (S)-3-Hydroxyhexadecanoyl-CoA + NAD+ | cytoplasm | 1.1.1.35 | unknown gene and g.26995.CDS.737 | -
3-hydroxyacyl-CoA dehydratase (3-hydroxyhexadecanoyl-CoA) | (S)-3-Hydroxyhexadecanoyl-CoA <-> H2O + trans-Hexadec-2-enoyl-CoA | cytoplasm | 4.2.1.17 | g.26995.CDS.1482 | -
Acetyl Coenzyme A Acp Transacylase | acyl carrier protein + Acetyl-CoA <-> Acetyl-ACP + CoA | cytoplasm | 2.3.1.38 | g.26995.CDS.2397 and g.26995.CDS.2789 | -
beta-ketoacyl-ACP synthase | Acetyl-ACP + H+ + Malonyl-[acyl-carrier protein] -> acyl carrier protein + Acetoacetyl-ACP + CO2 | cytoplasm | 2.3.1.41 | g.26995.CDS.2397 and g.26995.CDS.2789 | -
Malonyl Coenzyme A-Acp Transacylase | acyl carrier protein + Malonyl-CoA <-> CoA + Malonyl-[acyl-carrier protein] | cytoplasm | 2.3.1.85 | g.26995.CDS.2356 | -

Genes: g.26995.CDS.83, g.26995.CDS.2397, g.26995.CDS.2789, g.26995.CDS.1482, g.26995.CDS.737, g.26995.CDS.2356

Subsystem: Membrane Lipid Metabolism